Path2Models BMID000000141377: Valine, leucine and isoleucine degradation
Organism: Streptococcus suis (strain 98HAH33)
15 reactions and 9 genes.
The model assigns no subsystems; reactions are grouped by the KEGG pathway of their KEGG reaction, so a group may be only a fragment of its pathway. Arrows are two-way because the pipeline did not curate directions.

- H2O + L-isoleucine zwitterion + dioxygen ⇌ NH4(+) + hydrogen peroxide + (S)-3-methyl-2-oxovalerate in the intracellular. L-Isoleucine:oxygen oxidoreductase (deaminating) (EC 1.4.3.2), encoded by SSU98_0769. KEGG R02197.
- 2-oxoglutarate + L-isoleucine zwitterion ⇌ (S)-3-methyl-2-oxovalerate + L-glutamate in the intracellular. L-Isoleucine:2-oxoglutarate aminotransferase (EC 2.6.1.42, 2.6.1.67), encoded by SSU98_0769 or MetaCyc_GI2E_819_MONOMER. KEGG R02199.
- 2 H(+) + (S)-3-methyl-2-oxovalerate + Thiamine diphosphate ⇌ CO(2) + 2-Methyl-1-hydroxybutyl-TPP in the intracellular. R07603 (EC 1.2.4.4), encoded by SSU98_1837. KEGG R07603.
- H(+) + [Dihydrolipoyllysine-residue (2-methylpropanoyl)transferase] S-(2-methylbutanoyl)dihydrolipoyllysine + Thiamine diphosphate ⇌ 2-Methyl-1-hydroxybutyl-TPP + Enzyme N6-(lipoyl)lysine in the intracellular. R07604 (EC 1.2.4.4), encoded by SSU98_1837. KEGG R07604.
- H(+) + NADH(2-) + Enzyme N6-(lipoyl)lysine ⇌ dihydrolipoylprotein + NAD(+) in the intracellular. enzyme N6-(dihydrolipoyl)lysine:NAD+ oxidoreductase (EC 1.8.1.4), encoded by SSU98_1837 or SSU98_1838 or SSU98_1839 or SSU98_1840. KEGG R07618.
- dihydrolipoylprotein + 2-methylbutanoyl-CoA ⇌ CoA + [Dihydrolipoyllysine-residue (2-methylpropanoyl)transferase] S-(2-methylbutanoyl)dihydrolipoyllysine in the intracellular. (S)-2-methylbutanoyl-CoA:enzyme N6-(dihydrolipoyl)lysine S-(2-methylbutanoyl)transferase (EC 2.3.1.168), encoded by SSU98_1837. KEGG R03174.
- H(+) + NADH(2-) + NH4(+) + 4-methyl-2-oxopentanoate ⇌ L-leucine zwitterion + H2O + NAD(+) in the intracellular. L-leucine:NAD+ oxidoreductase (deaminating) (EC 1.4.1.9), encoded by SSU98_0769. KEGG R01088.
- 4-methyl-2-oxopentanoate + L-glutamate ⇌ L-leucine zwitterion + 2-oxoglutarate in the intracellular. L-Leucine:2-oxoglutarate aminotransferase (EC 2.6.1.42, 2.6.1.6, 2.6.1.67), encoded by SSU98_0769 or MetaCyc_GI2E_819_MONOMER. KEGG R01090.
- 3-methyl-2-oxobutanoate + L-glutamate ⇌ L-valine zwitterion + 2-oxoglutarate in the intracellular. L-Valine:2-oxoglutarate aminotransferase (EC 2.6.1.42, 2.6.1.6), encoded by SSU98_0769 or SSU98_0340 or MetaCyc_GI2E_819_MONOMER. KEGG R01214.
- 2-oxoglutarate + (S)-3-aminoisobutyric acid zwitterion ⇌ L-glutamate + (S)-methylmalonate semialdehyde in the intracellular. L-3-amino-isobutanoate:2-oxoglutarate aminotransferase (EC 2.6.1.22), no gene assigned. KEGG R04188.
- 3-hydroxy-2-isobutyrate + NAD(+) ⇌ H(+) + NADH(2-) + (S)-methylmalonate semialdehyde in the intracellular. 3-Hydroxy-2-methylpropanoate:NAD+ oxidoreductase (EC 1.1.1.31, 1.1.1.35), no gene assigned. KEGG R05066.
- H(+) + NADH(2-) + NH4(+) + 3-methyl-2-oxobutanoate ⇌ L-valine zwitterion + H2O + NAD(+) in the intracellular. L-Valine:NAD+ oxidoreductase(deaminating) (EC 1.4.1.23, 1.4.1.9), encoded by SSU98_0340 or SSU98_0769. KEGG R01434.
- CoA + acetoacetyl-CoA(4-) ⇌ 2 acetyl-CoA(4-) in the intracellular. Acetyl-CoA:acetyl-CoA C-acetyltransferase (EC 2.3.1.16, 2.3.1.9), encoded by SSU98_1651. KEGG R00238.
- H(+) + CoA + (3S)-3-hydroxy-3-methylglutaryl-CoA(5-) ⇌ acetoacetyl-CoA(4-) + H2O + acetyl-CoA(4-) in the intracellular. acetyl-CoA:acetoacetyl-CoA C-acetyltransferase (thioester-hydrolysing, carboxymethyl-forming) (EC 2.3.3.10, 4.1.3.5), encoded by SSU98_1652. KEGG R01978.
- acetoacetate + acetyl-CoA(4-) ⇌ (3S)-3-hydroxy-3-methylglutaryl-CoA(5-) in the intracellular. (S)-3-hydroxy-3-methylglutaryl-CoA acetoacetate-lyase (acetyl-CoA-forming) (EC 4.1.3.4), no gene assigned. KEGG R01360.

Genes: SSU98_1837, SSU98_1838, SSU98_1839, SSU98_1840, SSU98_1651, SSU98_1652, SSU98_0769, SSU98_0340, MetaCyc_GI2E_819_MONOMER